AGORA2 Salmonella enterica subsp enterica serovar Montevideo str 29N: Glutathione metabolism
Organism: Salmonella enterica subsp enterica serovar Montevideo str 29N
13 reactions and 24 genes.

- L-cysteinylglycine + H2O -> L-cysteine + Glycine in the cytosol. Alanyl Aminopeptidase (Cys-Gly) (EC 3.4.11.1, 3.4.11.2, 3.4.11.23, 3.4.13.-, 3.4.13.18), encoded by (SEEM29N_RS44300 or WP_001018214.1) or SEEM29N_RS42395 or SEEM29N_RS41480 or SEEM29N_RS36165 or SEEM29N_RS29015 or (SEEM29N_RS33620 or WP_000133546.1) or (SEEM29N_RS29015 or SEEM29N_RS42575).
- ATP + L-cysteine + L-glutamate -> ADP + gamma-L-Glutamyl-L-cysteine + H+ + phosphate in the cytosol. Gamma-Glutamylcysteine Synthetase (EC 6.3.2.2), encoded by WP_000611765.1 or SEEM29N_RS30560 or WP_001196908.1.
- ATP + gamma-L-Glutamyl-L-cysteine + Glycine -> ADP + Reduced glutathione + H+ + phosphate in the cytosol. Glutathione Synthetase (EC 6.3.2.3), encoded by SEEM29N_RS26635 or WP_000593248.1.
- 15(S)-HPETE(1-) + 2 Reduced glutathione <-> Oxidized glutathione + H2O + (15S)-15-Hydroxy-5,8,11-cis-13-trans-eicosatetraenoate in the cytosol. Glutathione: 15-HPETE oxidoreductase, encoded by WP_001181570.1 or SEEM29N_RS39260.
- 2 Reduced glutathione + NADP+ <-> Oxidized glutathione + H+ + NADPH in the cytosol. glutathione disulfide reductase (EC 1.8.1.7), encoded by SEEM29N_RS36395.
- 2 Reduced glutathione + Hydrogen peroxide -> Oxidized glutathione + 2 H2O in the cytosol. Glutathione Peroxidase (EC 1.11.1.9), encoded by (WP_001181570.1 or SEEM29N_RS39260) or (WP_001181570.1 or SEEM29N_RS39260).
- (gamma-Glutamylcysteine)n-glycine + Reduced glutathione <-> [Glu(-Cys)]n+1-Gly + Glycine in the cytosol. Glutathione:poly(4-glutamyl-cysteinyl)glycine 4-glutamylcysteinyltransferase, encoded by WP_000805103.1.
- gamma-L-Glutamyl-L-cysteine -> 5-oxoprolinate + L-cysteine in the cytosol. (5-L-Glutamyl)-L-Amino-Acid 5-Glutamyltransferase (Cyclizing) (EC 2.3.2.4), encoded by WP_001219167.1.
- 5-oxoprolinate + ATP + 2 H2O -> ADP + L-glutamate + H+ + phosphate in the cytosol. 5-Oxoproline Amidohydrolase (ATP-Hydrolysing) (Ir) (EC 3.5.2.9), encoded by WP_000105550.1 or SEEM29N_RS26590.
- L-3-Cyanoalanine + L-glutamate + H+ <-> gamma-Glutamyl-beta-cyanoalanine + H2O in the cytosol. (5-Glutamyl)-peptide:amino-acid 5-glutamyltransferase (EC 2.3.2.2), encoded by SEEM29N_RS36615.
- L-3-Cyanoalanine + L-glutamate + 2 H+ -> gamma-Glutamyl-3-aminopropiononitrile + CO2 + H2O in the cytosol. (5-Glutamyl)-peptide:amino-acid 5-glutamyltransferase (EC 2.3.2.2), encoded by SEEM29N_RS36615.
- L-cysteinylglycine + L-glutamate -> Reduced glutathione + H2O in the cytosol. Gamma-glutamyltransferase (EC 2.3.2.2), encoded by SEEM29N_RS36615.
- N1,N8-Bis(glutathionyl)spermidine + Hydroperoxide <-> H2O + ROH + Trypanothione disulfide in the cytosol. trypanothione:hydroperoxide oxidoreductase, encoded by WP_001068686.1 or WP_000152297.1.

Genes: SEEM29N_RS36615, SEEM29N_RS44300, WP_001018214.1, SEEM29N_RS42395, SEEM29N_RS41480, SEEM29N_RS36165, SEEM29N_RS29015, SEEM29N_RS33620, WP_000133546.1, SEEM29N_RS42575, WP_000611765.1, SEEM29N_RS30560, WP_001196908.1, WP_001181570.1, SEEM29N_RS39260, SEEM29N_RS36395, SEEM29N_RS26635, WP_000593248.1, WP_000105550.1, SEEM29N_RS26590, WP_000805103.1, WP_001068686.1, WP_000152297.1, WP_001219167.1